Cardiolipin Biosynthesis CL(a-13:0/a-13:0/i-22:0/i-20:0)[rac] (SMP0356461)

Organism: Homo sapiens
Category: Metabolite Pathway / Metabolic

Reactions among these elements:
1. Dihydroxyacetone phosphate + NADH => Glycerol 3-phosphate + NAD; catalyst: Glycerol-3-phosphate dehydrogenase [NAD(+)], cytoplasmic (GPD1)
2. Anteisotridecanoyl-CoA + Glycerol 3-phosphate => Coenzyme A + LysoPA(a-13:0/0:0); catalyst: Glycerol-3-phosphate acyltransferase (GPAM)
3. LysoPA(a-13:0/0:0) + Anteisotridecanoyl-CoA => PA(a-13:0/a-13:0) + Coenzyme A; catalyst: 1-Acyl-sn-glycerol-3-phosphate acyltransferase epsilon (AGPAT5)
4. Cytidine triphosphate + PA(a-13:0/a-13:0) => Pyrophosphate + CDP-DG(a-13:0/a-13:0); catalyst: Phosphatidate cytidylyltransferase 2 (CDS2)
5. CDP-DG(a-13:0/a-13:0) + Glycerol 3-phosphate => PGP(a-13:0/a-13:0) + Cytidine monophosphate; catalyst: CDP-diacylglycerol--glycerol-3-phosphate 3-phosphatidyltransferase, mitochondrial (PGS1)

Proteins:
Glycerol-3-phosphate dehydrogenase [NAD(+)], cytoplasmic (GPD1, P21695); 1-Acyl-sn-glycerol-3-phosphate acyltransferase epsilon (AGPAT5, Q9NUQ2); Phosphatidate cytidylyltransferase 2 (CDS2, O95674); CDP-diacylglycerol--glycerol-3-phosphate 3-phosphatidyltransferase, mitochondrial (PGS1, Q32NB8); Phosphatidylglycerophosphatase and protein-tyrosine phosphatase 1 (PTPMT1, Q8WUK0); Cardiolipin synthase (CRLS1, Q9UJA2); Glycerol-3-phosphate acyltransferase

Genes in the diagram:
GPAM

Metabolites:
Anteisotridecanoyl-CoA; CDP-DG(a-13:0/a-13:0); CDP-DG(i-22:0/i-20:0); Coenzyme A; Cytidine monophosphate; Cytidine triphosphate; Dihydroxyacetone phosphate; Glycerol 3-phosphate; Hydrogen Ion; LysoPA(a-13:0/0:0); NAD; NADH; PA(a-13:0/a-13:0); PG(16:0/16:0); PGP(a-13:0/a-13:0); Phosphate; Pyrophosphate; Water

Description:
Cardiolipin (CL) is an important component of the inner mitochondrial membrane where it constitutes about 20% of the total lipid composition. It is essential for the optimal function of numerous enzymes that are involved in mitochondrial energy metabolism (Wikipedia). Cardiolipin biosynthesis occurs mainly in the mitochondria, but there also exists an alternative synthesis route for CDP-diacylglycerol that takes place in the endoplasmic reticulum. This second route may supplement this pathway. All membrane-localized enzymes are coloured dark green in the image. First, dihydroxyacetone phosphate (or glycerone phosphate) from glycolysis is used by the cytosolic enzyme glycerol-3-phosphate dehydrogenase [NAD(+)] to synthesize sn-glycerol 3-phosphate. Second, the mitochondrial outer membrane enzyme glycerol-3-phosphate acyltransferase esterifies an acyl-group to the sn-1 position of sn-glycerol 3-phosphate to form 1-acyl-sn-glycerol 3-phosphate (lysophosphatidic acid or LPA). Third, the enzyme 1-acyl-sn-glycerol-3-phosphate acyltransferase converts LPA into phosphatidic acid (PA or 1,2-diacyl-sn-glycerol 3-phosphate) by esterifying an acyl-group to the sn-2 position of the glycerol backbone. PA is then transferred to the inner mitochondrial membrane to continue cardiolipin synthesis. Fourth, magnesium-dependent phosphatidate cytidylyltransferase catalyzes the conversion of PA into CDP-diacylglycerol. Fifth, CDP-diacylglycerol--glycerol-3-phosphate 3-phosphatidyltransferase synthesizes phosphatidylglycerophosphate (PGP). Sixth, phosphatidylglycerophosphatase and protein-tyrosine phosphatase dephosphorylates PGP to form phosphatidylglycerol (PG). Last, cardiolipin synthase catalyzes the synthesis of cardiolipin by transferring a phosphatidyl group from a second CDP-diacylglycerol to PG. It requires a divalent metal cation cofactor.

References:
PMID 16678169, PMID 21173190, PMID 22409430, PMID 16460752, PMID 24549054, PMID 7772607, PMID 14702039, PMID 17974005